Toluene degradation in Chlamydia psittaci WC
Subsystem of Path2Models BMID000000142557, a genome-scale metabolic model of Chlamydia psittaci WC. It holds 1 reaction and 1 gene.
The model assigns no subsystems; reactions are grouped by the KEGG pathway of their KEGG reaction, so a group may be only a fragment of its pathway. Arrows are two-way because the pipeline did not curate directions.

1. Toluene,NADPH:oxogen oxidoreductase (3-hydroxylating) (MNXR15357_i), EC 1.14.13.-
   H2O + 3-phenylphenol + NADP(+) <=> H(+) + dioxygen + NADPH + toluene  (intracellular)
   Genes: B603_1049